NAD metabolism in Moraxella catarrhalis 7169
Subsystem of AGORA2 Moraxella catarrhalis 7169, a genome-scale metabolic model of Moraxella catarrhalis 7169, version 2.01. It holds 16 reactions and 20 genes.
Reactions are grouped by the subsystem they have in other AGORA2 strains.

reaction | equation | compartment | EC | gene rule | PMID
ASPO1: L-aspartate oxidase | L-aspartate + H2O + O2 => Hydrogen peroxide + Ammonium + Oxaloacetate | cytoplasm | 1.4.3.16 | E9G_RS05180 or WP_003659646.1 | -
ASPO5: L-aspartate oxidase | L-aspartate + Fumarate => H+ + Iminoaspartate + Succinate | cytoplasm | 1.4.3.16 | - | -
QULNS: quinolinate synthase | Dihydroxyacetone phosphate + Iminoaspartate => 2 H2O + phosphate + quinolinate(2-) | cytoplasm | 4.1.99.- | 857581.3.1129.peg | -
NNDPR: Nicotinate-Nucleotide Diphosphorylase (Carboxylating) | 2 H+ + 5-Phospho-alpha-D-ribose 1-diphosphate + quinolinate(2-) => CO2 + Nicotinate D-ribonucleotide + Diphosphate | cytoplasm | 2.4.2.19 | 857581.3.1126.peg | -
NNATr: Nicotinate-Nucleotide Adenylyltransferase | ATP + H+ + Nicotinate D-ribonucleotide => Deamino-NAD+ + Diphosphate | cytoplasm | 2.7.7.1, 2.7.7.18 | 857581.3.215_6.peg or 857581.3.473_4.peg | -
NADS1: NAD synthase (nh3) | ATP + Deamino-NAD+ + Ammonium => AMP + H+ + NAD+ + Diphosphate | cytoplasm | 6.3.1.5, 6.3.5.1 | 857581.3.646.peg | -
NADS2: NAD Synthase (Glutamine-Hydrolysing) | ATP + Deamino-NAD+ + L-glutamine + H2O => AMP + L-glutamate + H+ + NAD+ + Diphosphate | cytoplasm | 6.3.5.1 | E9G_RS02970 or WP_004461224.1 | -
NNDMBRT: Nicotinate-nucleotide dimethylbenzimidazole phosphoribosyltransferase | 5,6-Dimethylbenzimidazole + Nicotinate D-ribonucleotide => N1-(5-Phospho-alpha-D-ribosyl)-5,6-dimethylbenzimidazole + H+ + Nicotinate | cytoplasm | 2.4.2.21 | - | -
NAPRT: NAPRTase | H+ + Nicotinate + 5-Phospho-alpha-D-ribose 1-diphosphate => Nicotinate D-ribonucleotide + Diphosphate | cytoplasm | 2.4.2.11 | WP_003660136.1 or E9G_RS06940 | -
NT5C: Nicotinate D-Ribonucleotide Phosphohydrolase | H2O + Nicotinate D-ribonucleotide => Nicotinate D-ribonucleoside + phosphate | cytoplasm | 3.1.3.-, 3.1.3.5 | DQN50_RS01505 [WP_003657791.1] or E9G_RS02880 | -
ASPO6: L-aspartate oxidase | L-aspartate + O2 => Hydrogen peroxide + H+ + Iminoaspartate | cytoplasm | 1.4.3.16 | 857581.3.1130.peg | -
NADK: NAD Kinase | ATP + NAD+ => ADP + H+ + NADP+ | cytoplasm | 2.7.1.23 | WP_003659359.1 or E9G_RS04245 | -
NADK2: NAD kinase (dTTP) | dTTP + NAD+ => dTDP + H+ + NADP+ | cytoplasm | 2.7.1.23 | E9G_RS04245 or WP_003659359.1 | -
NMNAT: nicotinamide-nucleotide adenylyltransferase | ATP + H+ + NMN => NAD+ + Diphosphate | cytoplasm | 2.7.7.1, 2.7.7.18 | E9G_RS01045 or E9G_RS02170 | -
NMNPH: NMN phosphatase | ADP + H+ + NMN => ATP + N-Ribosylnicotinamide | cytoplasm | 3.1.3.2 | E9G_RS02995 | -
THD1: NAD(P) transhydrogenase (B-specific) | NAD+ + NADPH <=> NADH + NADP+ | cytoplasm | 1.6.1.1 | E9G_RS06480 | -